One subsystem of F_prausnitzii_A2165 (cumbof/muODE), a genome-scale metabolic model of an organism or community that the file does not name: 10 reactions and 2 genes.

reaction | equation | compartment | EC | gene rule | PMID
(2E,6E)-farnesyl-diphosphate:isopentenyl-diphosphate cistransferase (adding 8 isopentenyl units) | 7 Isopentenyldiphosphate + trans,trans,cis-Geranylgeranyl diphosphate => 7 PPi + 7 H+ + Bactoprenyl diphosphate | cytosol | 2.5.1.31 | CP022479_1_519 | -
Undecaprenyl-diphosphate phosphohydrolase | H2O + Bactoprenyl diphosphate => Phosphate + 2 H+ + Undecaprenylphosphate | cytosol | 3.6.1.27 | CP022479_1_1744 | -
Undecaprenyl diphosphate synthase | 8 Isopentenyldiphosphate + Farnesyldiphosphate => 8 PPi + 8 H+ + Bactoprenyl diphosphate | cytosol | 2.5.1.31 | CP022479_1_519 | -
trans,trans,cis-geranylgeranyl-diphosphate:isopentenyl-diphosphate | H+ + Isopentenyldiphosphate + trans,trans,cis-Geranylgeranyl diphosphate => PPi + ditrans,dicis-Pentaprenyl diphosphate | cytosol | 2.5.1.31 | CP022479_1_519 | -
ditrans,dicis-pentaprenyl-diphosphate:isopentenyl-diphosphate | Isopentenyldiphosphate + ditrans,dicis-Pentaprenyl diphosphate => PPi + H+ + ditrans,tricis-Hexaprenyl diphosphate | cytosol | 2.5.1.31 | CP022479_1_519 | -
ditrans,tricis-hexaprenyl-diphosphate:isopentenyl-diphosphate | Isopentenyldiphosphate + ditrans,tricis-Hexaprenyl diphosphate => PPi + H+ + ditrans,tetracis-Heptaprenyl diphosphate | cytosol | 2.5.1.31 | CP022479_1_519 | -
ditrans,tetracis-heptaprenyl-diphosphate:isopentenyl-diphosphate | Isopentenyldiphosphate + ditrans,tetracis-Heptaprenyl diphosphate => PPi + H+ + ditrans,pentacis-Octaprenyl diphosphate | cytosol | 2.5.1.31 | CP022479_1_519 | -
ditrans,pentacis-octaprenyl-diphosphate:isopentenyl-diphosphate | Isopentenyldiphosphate + ditrans,pentacis-Octaprenyl diphosphate => PPi + H+ + ditrans,hexacis-Nonaprenyl diphosphate | cytosol | 2.5.1.31 | CP022479_1_519 | -
ditrans,hexacis-nonaprenyl-diphosphate:isopentenyl-diphosphate | Isopentenyldiphosphate + ditrans,hexacis-Nonaprenyl diphosphate => PPi + 3 H+ + all trans Decaprenyl diphosphate | cytosol | 2.5.1.31 | CP022479_1_519 | -
Di-trans-poly-cis-decaprenylcistransferase | Isopentenyldiphosphate + all trans Decaprenyl diphosphate => PPi + H+ + Bactoprenyl diphosphate | cytosol | 2.5.1.31 | CP022479_1_519 | -

Genes: CP022479_1_1744, CP022479_1_519

Subsystem: di-trans,poly-cis-undecaprenyl phosphate biosynthesis